Pathway: Methane metabolism - Salmonella enterica subsp. enterica serovar Cubana
KEGG pathway seec00680
Organism: Salmonella enterica subsp. enterica serovar Cubana (Prokaryotes > Bacteria > Enterobacteria > Salmonella)
Genes are placed on KEGG's reference pathway by orthology. The organism may not use every step.
Class: Metabolism > Energy metabolism

Methane is metabolized principally by methanotrophs and methanogens in the global carbon cycle. Methanotrophs consume methane as the only source of carbon, while methanogens produce methane as a metabolic byproduct. Methylotrophs, which are microorganisms that can obtain energy for growth by oxidizing one-carbon compounds, such as methanol and methane, are situated between methanotrophs and methanogens. Methanogens can obtain energy for growth by converting a limited number of substrates to methane under anaerobic conditions. Three types of methanogenic pathways are known: CO2 to methane, methanol to methane, and acetate to methane. Methanogens use 2-mercaptoethanesulfonate (CoM; coenzyme M) as the terminal methyl carrier in methanogenesis and have four enzymes for CoM biosynthesis. Coenzyme B-Coenzyme M heterodisulfide reductase (Hdr), requiring for the final reaction steps of methanogenic pathway, is divided into two types: cytoplasmic HdrABC in most methanogens and membrane-bound HdrED in Methanosarcina species. In methanotrophs and methyltrophs methane is oxidized to form formaldehyde, which is at the diverging point for further oxidation to CO2 for energy source and assimilation for biosynthesis. There are three pathways that convert formaldehyde to C2 or C3 compounds: serine pathway, ribulose monophosphate pathway, and xylulose monophosphate pathway. The first two pathways are found in prokaryotes and the third is found in yeast. As a special case of methylotrophs, various amines can be used as carbon sources in trimethylamine metabolism.

## Serine biosynthesis, glycerate-3P => serine (module M00020, complete in this genome)
1) 3-Phospho-D-glycerate => 3-Phosphonooxypyruvate. 3-Phospho-D-glycerate + NAD+ <=> 3-Phosphonooxypyruvate + NADH + H+ (R01513, EC 1.1.1.95). Catalysed by D-3-phosphoglycerate dehydrogenase / 2-oxoglutarate reductase: CFSAN002050_21665.
2) 3-Phosphonooxypyruvate => O-Phospho-L-serine. O-Phospho-L-serine + 2-Oxoglutarate <=> 3-Phosphonooxypyruvate + L-Glutamate (R04173, EC 2.6.1.52). Catalysed by phosphoserine aminotransferase: CFSAN002050_11230.
3) O-Phospho-L-serine => L-Serine. O-Phospho-L-serine + H2O <=> L-Serine + Orthophosphate (R00582, EC 3.1.3.3). Catalysed by phosphoserine phosphatase: CFSAN002050_06375.

## Formaldehyde assimilation, xylulose monophosphate pathway (module M00344, partly present)
1) Formaldehyde => Glycerone. Reaction R01440. No gene is listed for this step.
2) Glycerone => Glycerone phosphate. Reaction R01011. No gene is listed for this step.
3) Glycerone phosphate <=> D-Fructose 1,6-bisphosphate. D-Fructose 1,6-bisphosphate <=> Glycerone phosphate + D-Glyceraldehyde 3-phosphate (R01068, EC 4.1.2.13). Catalysed by fructose-bisphosphate aldolase, class II: CFSAN002050_21695; fructose-bisphosphate aldolase, class I: CFSAN002050_17700.
4) D-Fructose 1,6-bisphosphate => D-Fructose 6-phosphate. D-Fructose 1,6-bisphosphate + H2O <=> D-Fructose 6-phosphate + Orthophosphate (R00762, EC 3.1.3.11). Catalysed by fructose-1,6-bisphosphatase II: CFSAN002050_03260; fructose-1,6-bisphosphatase I: CFSAN002050_05480.

## Further reactions
  Glycine => L-Serine. 5,10-Methylenetetrahydrofolate + Glycine + H2O <=> Tetrahydrofolate + L-Serine (R00945, EC 2.1.2.1). Catalysed by glycine hydroxymethyltransferase: glyA (CFSAN002050_19725).
  2-Phospho-D-glycerate <=> Phosphoenolpyruvate. 2-Phospho-D-glycerate <=> Phosphoenolpyruvate + H2O (R00658, EC 4.2.1.11). Catalysed by enolase 1/2/3: eno (CFSAN002050_21085).
  Phosphoenolpyruvate => Oxaloacetate. Orthophosphate + Oxaloacetate <=> H2O + Phosphoenolpyruvate + CO2 (R00345, EC 4.1.1.31). Catalysed by phosphoenolpyruvate carboxylase: CFSAN002050_03435.
  Oxaloacetate => (S)-Malate. (S)-Malate + NAD+ <=> Oxaloacetate + NADH + H+ (R00342, EC 1.1.1.37). Catalysed by malate dehydrogenase: CFSAN002050_23765.
  Acetate <=> Acetyl phosphate. ATP + Acetate <=> ADP + Acetyl phosphate (R00315, EC 2.7.2.1). Catalysed by acetate kinase: CFSAN002050_18610.
  Acetyl phosphate <=> Acetyl-CoA. Acetyl-CoA + Orthophosphate <=> CoA + Acetyl phosphate (R00230, EC 2.3.1.8). Catalysed by phosphate acetyltransferase: CFSAN002050_18615.
  Acetate <=> Acetyl-CoA. ATP + Acetate + CoA <=> AMP + Diphosphate + Acetyl-CoA (R00235, EC 6.2.1.1). Catalysed by acetyl-CoA synthetase: CFSAN002050_04615.
  (2R)-3-Sulfolactate => 3-Sulfopyruvate. (2R)-3-Sulfolactate + NAD+ <=> 3-Sulfopyruvate + NADH + H+ (R07136, EC 1.1.1.37). Catalysed by malate dehydrogenase: CFSAN002050_23765.
  D-Fructose 6-phosphate => D-Fructose 1,6-bisphosphate. ATP + D-Fructose 6-phosphate <=> ADP + D-Fructose 1,6-bisphosphate (R00756, EC 2.7.1.11). Catalysed by 6-phosphofructokinase 1: CFSAN002050_03200; 6-phosphofructokinase 2: CFSAN002050_13030.
  L-Serine => 5,10-Methylenetetrahydromethanopterin. L-Serine + 5,6,7,8-Tetrahydromethanopterin <=> 5,10-Methylenetetrahydromethanopterin + Glycine + H2O (R09099, EC 2.1.2.1). Catalysed by glycine hydroxymethyltransferase: glyA.
  2-Phospho-D-glycerate <=> 3-Phospho-D-glycerate (R01518, EC 5.4.2.11, 5.4.2.12). Catalysed by 2,3-bisphosphoglycerate-dependent phosphoglycerate mutase: gpmA (CFSAN002050_10415); 2,3-bisphosphoglycerate-independent phosphoglycerate mutase: CFSAN002050_25490; 2,3-bisphosphoglycerate-dependent phosphoglycerate mutase: CFSAN002050_06410.
  Formate => CO2. Formate + NAD+ <=> H+ + CO2 + NADH (R00519, EC 1.17.1.9). Catalysed by formate dehydrogenase major subunit: CFSAN002050_03055, CFSAN002050_03060; formate dehydrogenase iron-sulfur subunit: CFSAN002050_03050; formate dehydrogenase subunit gamma: CFSAN002050_03045.
  CO2 => Formate. CO2 + Hydrogen <=> Formate (R12754, EC 1.17.98.5). Catalysed by formate dehydrogenase (hydrogenase) / hydrogen-dependent carbon dioxide reductase: CFSAN002050_04670, CFSAN002050_04665.
  Pyruvate => Phosphoenolpyruvate. ATP + Pyruvate + H2O <=> AMP + Phosphoenolpyruvate + Orthophosphate (R00199, EC 2.7.9.2). Catalysed by pyruvate, water dikinase: CFSAN002050_13135.
  S-(Hydroxymethyl)glutathione => S-Formylglutathione. S-(Hydroxymethyl)glutathione + NAD+ <=> S-Formylglutathione + NADH + H+ (R06983, EC 1.1.1.284). Catalysed by S-(hydroxymethyl)glutathione dehydrogenase / alcohol dehydrogenase: CFSAN002050_14555.
  Trimethylamine N-oxide => Trimethylamine. Trimethylamine + 2 Ferricytochrome c + H2O <=> Trimethylamine N-oxide + 2 Ferrocytochrome c + 2 H+ (R02560, EC 1.7.2.3). Catalysed by trimethylamine-N-oxide reductase (cytochrome c): CFSAN002050_02000.

## Other genes on the map
  CFSAN002050_02005: trimethylamine N-oxide reductase cytochrome C subunit [K03532]
  torD (CFSAN002050_01995): chaperone protein TorD [K03533]

## Compounds on the reference map, across all species
CO2; Pyruvate; Acetyl-CoA; Acetate; Oxaloacetate; Glycine; Glyoxylate; Formate; L-Serine; Formaldehyde; Phosphoenolpyruvate; L-Tyrosine; D-Fructose 6-phosphate; Tetrahydrofolate; Glycerone phosphate; D-Glyceraldehyde 3-phosphate; Methanol; 5,10-Methylenetetrahydrofolate; (S)-Malate; Hydroxypyruvate; Glycerone; 3-Phospho-D-glycerate; D-Ribulose 5-phosphate; Methylamine; Acetyl phosphate; D-Xylulose 5-phosphate; CO; D-Glycerate; 2-Oxoadipate; D-Fructose 1,6-bisphosphate; Tyramine; Dimethylamine; Trimethylamine; Sulfoacetaldehyde; 2-Phospho-D-glycerate; Methanofuran; Coenzyme F420; Formylmethanofuran; O-Phospho-L-serine; S-Formylglutathione; N-Methyl-L-glutamate; Reduced coenzyme F420; Trimethylamine N-oxide; 5,6,7,8-Tetrahydromethanopterin; 5-Formyl-5,6,7,8-tetrahydromethanopterin; Methane; 3-Phosphonooxypyruvate; Coenzyme M; 2-(Methylthio)ethanesulfonate; 5,10-Methenyltetrahydromethanopterin; L-Malyl-CoA; 5,10-Methylenetetrahydromethanopterin; 5-Methyl-5,6,7,8-tetrahydromethanopterin; Coenzyme B; 5-Amino-6-(1-D-ribitylamino)uracil; Coenzyme M 7-mercaptoheptanoylthreonine-phosphate heterodisulfide; 3-Sulfopyruvate; D-arabino-Hex-3-ulose 6-phosphate; (2R)-O-Phospho-3-sulfolactate; (2R)-3-Sulfolactate; S-(Hydroxymethyl)glutathione; (R)-(Homo)2-citrate; 2-Oxopimelate; 2-Oxosuberate; 7-Oxoheptanoic acid; 7-Mercaptoheptanoic acid; 7-Mercaptoheptanoylthreonine; (-)-threo-Iso(homo)2-citrate; (R)-(Homo)3-citrate; (-)-threo-Iso(homo)3-citrate; 5-Methyl-H4SPT; Tetrahydrosarcinapterin; Coenzyme F420-3; Coenzyme F420-1; Coenzyme F420-0; 7,8-Didemethyl-8-hydroxy-5-deazariboflavin; (2S)-Lactyl-2-diphospho-5'-guanosine; (2S)-2-Phospholactate; cis-(Homo)2-aconitate; cis-(Homo)3-aconitate; gamma-Glutamyltyramine; (5-Formylfuran-3-yl)methyl phosphate; [5-(Aminomethyl)furan-3-yl]methyl phosphate; [5-(Aminomethyl)furan-3-yl]methyl diphosphate; (4-{4-[2-(gamma-L-Glutamylamino)ethyl]phenoxymethyl}furan-2-yl)methanamine; 5-Amino-5-(4-hydroxybenzyl)-6-(D-ribitylimino)-5,6-dihydrouracil; Dehydro coenzyme F420-0; Enolpyruvoyl-2-diphospho-5'-guanosine

## Modules complete in this genome
  Serine biosynthesis, glycerate-3P => serine (M00020)

## Related pathways
  Glycolysis / Gluconeogenesis; Pentose phosphate pathway; Glycine, serine and threonine metabolism; Lysine biosynthesis; Glyoxylate and dicarboxylate metabolism; Other carbon fixation pathways; Riboflavin metabolism; Folate biosynthesis; Nitrogen metabolism; Sulfur metabolism
